Organism: Escherichia coli K-12 MG1655
Source: ECMDB

Proteins
1-acyl-sn-glycerol-3-phosphate acyltransferase (plsC, b3018, P26647); Acyl carrier protein (acpP, b1094, P0A6A8); CDP-diacylglycerol--serine O-phosphatidyltransferase (pssA, b2585, P23830); Glycerol-3-phosphate acyltransferase (plsB, b4041, P0A7A7); Glycerol-3-phosphate dehydrogenase [NAD(P)+] (gpsA, b3608, P0A6S7); Phosphatidate cytidylyltransferase (cdsA, b0175, P0ABG1); Phosphatidylserine decarboxylase proenzyme (psd, b4160, P0A8K1)

Metabolites
CDP-DG(12:0/16:1(9Z)); Carbon dioxide; Coenzyme A; Cytidine monophosphate; Cytidine triphosphate; DG(12:0/16:1(9Z)/0:0); DG(19:1(9Z)/18:1(9Z)/0:0); Dihydroxyacetone phosphate; Glycerol 3-phosphate; Hydrogen ion; L-Serine; LPA(18:1(9Z)/0:0); NADP; NADPH; Octadecenoyl-CoA (N-C18:1CoA); PE(12:0(3-OH)/16:1(9Z)); PS(12:0(3-OH)/16:1(9Z)); Pyrophosphate; Stearoyl-CoA

Reactions of these enzymes among the pathway's metabolites
1. Dihydroxyacetone phosphate + Hydrogen Ion + NADPH => NADP + Glycerol 3-phosphate; enzyme: Glycerol-3-phosphate dehydrogenase [NAD(P)+] (gpsA)
2. DG(12:0/16:1(9Z)/0:0) + Cytidine triphosphate + Hydrogen Ion => CDP-DG(12:0/16:1(9Z)) + Pyrophosphate; enzyme: Phosphatidate cytidylyltransferase (cdsA)
3. CDP-DG(12:0/16:1(9Z)) + L-Serine => PS(12:0(3-OH)/16:1(9Z)) + Cytidine monophosphate + Hydrogen Ion; enzyme: CDP-diacylglycerol--serine O-phosphatidyltransferase (pssA)
4. PS(12:0(3-OH)/16:1(9Z)) + Hydrogen Ion => PE(12:0(3-OH)/16:1(9Z)) + Carbon dioxide; enzyme: Phosphatidylserine decarboxylase proenzyme (psd)

Pathway: phospholipid biosynthesis CDP-DG(12:0/16:1(9Z)) (PW001773)